A KEGG organism pathway
Organism: Tolypothrix sp. PCC 7601 (Prokaryotes > Bacteria > Cyanobacteriota > Tolypothrix)
Genes are placed on KEGG's reference pathway by orthology. The organism may not use every step.
Only part of this genome's gene assignments is listed here.

## Reaction sequence 1
1. 3-Methyl-2-oxobutanoic acid + Acetyl-CoA => alpha-Isopropylmalate. alpha-Isopropylmalate + CoA <=> Acetyl-CoA + 3-Methyl-2-oxobutanoic acid + H2O (R01213, EC 2.3.3.13). Catalysed by 2-isopropylmalate synthase: cimA (HG267_01605), HG267_12195, HG267_29825.
2. alpha-Isopropylmalate <=> (2R,3S)-3-Isopropylmalate. alpha-Isopropylmalate <=> 2-Isopropylmaleate + H2O (R03968, EC 4.2.1.33). Catalysed by 3-isopropylmalate/(R)-2-methylmalate dehydratase large subunit: leuC (HG267_15250); 3-isopropylmalate/(R)-2-methylmalate dehydratase small subunit: leuD (HG267_15255). Then: (2R,3S)-3-Isopropylmalate <=> 2-Isopropylmaleate + H2O (R04001, EC 4.2.1.33). Catalysed by 3-isopropylmalate/(R)-2-methylmalate dehydratase large subunit: leuC; 3-isopropylmalate/(R)-2-methylmalate dehydratase small subunit: leuD.
3. (2R,3S)-3-Isopropylmalate => 4-Methyl-2-oxopentanoate. (2R,3S)-3-Isopropylmalate + NAD+ <=> (2S)-2-Isopropyl-3-oxosuccinate + NADH + H+ (R04426, EC 1.1.1.85). Catalysed by 3-isopropylmalate dehydrogenase: leuB (HG267_07435). Then: 4-Methyl-2-oxopentanoate + CO2 <=> (2S)-2-Isopropyl-3-oxosuccinate (R01652). Non-enzymatic.

## Reaction sequence 2 (genes listed for only part of it)
1. Pyruvate => (S)-2-Acetolactate. (S)-2-Acetolactate + CO2 <=> 2 Pyruvate (R00226, EC 2.2.1.6). Catalysed by acetolactate synthase I/II/III large subunit: ilvB (HG267_15205), HG267_18475; acetolactate synthase I/III small subunit: ilvN (HG267_23200).
2. (S)-2-Acetolactate <=> 3-Hydroxy-3-methyl-2-oxobutanoic acid (R05071, EC 1.1.1.86). Catalysed by ketol-acid reductoisomerase: ilvC (HG267_01205).
3. 3-Hydroxy-3-methyl-2-oxobutanoic acid <=> (R)-2,3-Dihydroxy-3-methylbutanoate. (R)-2,3-Dihydroxy-3-methylbutanoate + NADP+ <=> 3-Hydroxy-3-methyl-2-oxobutanoic acid + NADPH + H+ (R04440, EC 1.1.1.86). Catalysed by ketol-acid reductoisomerase: ilvC.
* Alternative to steps 2-3: (S)-2-Acetolactate => (R)-2,3-Dihydroxy-3-methylbutanoate. (R)-2,3-Dihydroxy-3-methylbutanoate + NADP+ <=> (S)-2-Acetolactate + NADPH + H+ (R04439, EC 1.1.1.86). Catalysed by ketol-acid reductoisomerase: ilvC.
4. (R)-2,3-Dihydroxy-3-methylbutanoate => 3-Methyl-2-oxobutanoic acid. (R)-2,3-Dihydroxy-3-methylbutanoate <=> 3-Methyl-2-oxobutanoic acid + H2O (R04441, EC 4.2.1.9). Catalysed by dihydroxy-acid dehydratase: ilvD (HG267_18585), ilvD (HG267_26765).
5. 3-Methyl-2-oxobutanoic acid => L-Valine. Reaction R01214.
6. New starting compound: 2-Oxobutanoate => (S)-2-Aceto-2-hydroxybutanoate. Pyruvate + 2-Oxobutanoate <=> (S)-2-Aceto-2-hydroxybutanoate + CO2 (R08648, EC 2.2.1.6). Catalysed by acetolactate synthase I/II/III large subunit: ilvB, HG267_18475; acetolactate synthase I/III small subunit: ilvN.
7. (S)-2-Aceto-2-hydroxybutanoate <=> (R)-3-Hydroxy-3-methyl-2-oxopentanoate (R05069, EC 1.1.1.86). Catalysed by ketol-acid reductoisomerase: ilvC.
8. (R)-3-Hydroxy-3-methyl-2-oxopentanoate <=> (R)-2,3-Dihydroxy-3-methylpentanoate. (R)-2,3-Dihydroxy-3-methylpentanoate + NADP+ <=> (R)-3-Hydroxy-3-methyl-2-oxopentanoate + NADPH + H+ (R05068, EC 1.1.1.86). Catalysed by ketol-acid reductoisomerase: ilvC.
9. (R)-2,3-Dihydroxy-3-methylpentanoate => (S)-3-Methyl-2-oxopentanoic acid. (R)-2,3-Dihydroxy-3-methylpentanoate <=> (S)-3-Methyl-2-oxopentanoic acid + H2O (R05070, EC 4.2.1.9). Catalysed by dihydroxy-acid dehydratase: ilvD.
10. (S)-3-Methyl-2-oxopentanoic acid => L-Isoleucine. Reaction R02199.

## Reaction sequence 3 (genes listed for only part of it)
1. Pyruvate => (R)-2-Methylmalate. Reaction R07399.
2. (R)-2-Methylmalate => 2-Methylmaleate. (R)-2-Methylmalate <=> 2-Methylmaleate + H2O (R03896, EC 4.2.1.35). Catalysed by 3-isopropylmalate/(R)-2-methylmalate dehydratase large subunit: leuC; 3-isopropylmalate/(R)-2-methylmalate dehydratase small subunit: leuD.
3. 2-Methylmaleate => D-erythro-3-Methylmalate. 2-Methylmaleate + H2O <=> D-erythro-3-Methylmalate (R03898, EC 4.2.1.35). Catalysed by 3-isopropylmalate/(R)-2-methylmalate dehydratase large subunit: leuC; 3-isopropylmalate/(R)-2-methylmalate dehydratase small subunit: leuD.
4. D-erythro-3-Methylmalate => 2-Oxobutanoate. 2-Oxobutanoate + CO2 + NADH + H+ <=> D-erythro-3-Methylmalate + NAD+ (R00994, EC 1.1.1.85). Catalysed by 3-isopropylmalate dehydrogenase: leuB.

## Further reactions
* L-Threonine => 2-Oxobutanoate. L-Threonine <=> 2-Oxobutanoate + Ammonia (R00996, EC 4.3.1.19). Catalysed by threonine dehydratase: ilvA (HG267_34900).
* 3-Methyl-2-oxobutanoic acid <=> L-Valine. L-Valine + Pyruvate <=> 3-Methyl-2-oxobutanoic acid + L-Alanine (R01215, EC 2.6.1.66). Catalysed by valine--pyruvate aminotransferase: HG267_19435.

The pathway described above: Valine, leucine and isoleucine biosynthesis - Tolypothrix sp. PCC 7601
KEGG pathway toi00290
Class: Metabolism > Amino acid metabolism

## Modules complete in this genome
* Leucine biosynthesis, 2-oxoisovalerate => 2-oxoisocaproate (M00432)
